A KEGG organism pathway
Organism: Ensifer adhaerens Casida A (Prokaryotes > Bacteria > Alphaproteobacteria > Ensifer) (part 4 of 9)
Projected from a reference pathway through KEGG orthologs, so not all of it need apply to this organism.

[Reaction sequence 68 (genes listed for only part of it)]
18) trans-Oct-2-enoyl-CoA <=> (S)-3-Hydroxyoctanoyl-CoA. (S)-3-Hydroxyoctanoyl-CoA <=> trans-Oct-2-enoyl-CoA + H2O (R04746, EC 4.2.1.17). Catalysed by enoyl-CoA hydratase: FA04_19735; 3-hydroxyacyl-CoA dehydrogenase / enoyl-CoA hydratase / 3-hydroxybutyryl-CoA epimerase: FA04_00835.
19) (S)-3-Hydroxyoctanoyl-CoA <=> 3-Oxooctanoyl-CoA. (S)-3-Hydroxyoctanoyl-CoA + NAD+ <=> 3-Oxooctanoyl-CoA + NADH + H+ (R04745, EC 1.1.1.35). Catalysed by 3-hydroxyacyl-CoA dehydrogenase / enoyl-CoA hydratase / 3-hydroxybutyryl-CoA epimerase: FA04_00835; 3-hydroxyacyl-CoA dehydrogenase: FA04_32465.
20) 3-Oxooctanoyl-CoA <=> Hexanoyl-CoA + Acetyl-CoA. Reaction R04747. No gene is listed for this step.
21) Hexanoyl-CoA <=> trans-Hex-2-enoyl-CoA. Hexanoyl-CoA + FAD <=> trans-Hex-2-enoyl-CoA + FADH2 (R04751, EC 1.3.8.7). Catalysed by acyl-CoA dehydrogenase: FA04_11395.
22) trans-Hex-2-enoyl-CoA <=> (S)-Hydroxyhexanoyl-CoA. (S)-Hydroxyhexanoyl-CoA <=> trans-Hex-2-enoyl-CoA + H2O (R04749, EC 4.2.1.17). Catalysed by enoyl-CoA hydratase: FA04_19735; 3-hydroxyacyl-CoA dehydrogenase / enoyl-CoA hydratase / 3-hydroxybutyryl-CoA epimerase: FA04_00835.
23) (S)-Hydroxyhexanoyl-CoA <=> 3-Oxohexanoyl-CoA. (S)-Hydroxyhexanoyl-CoA + NAD+ <=> 3-Oxohexanoyl-CoA + NADH + H+ (R04748, EC 1.1.1.35). Catalysed by 3-hydroxyacyl-CoA dehydrogenase / enoyl-CoA hydratase / 3-hydroxybutyryl-CoA epimerase: FA04_00835; 3-hydroxyacyl-CoA dehydrogenase: FA04_32465.
24) 3-Oxohexanoyl-CoA <=> Butanoyl-CoA + Acetyl-CoA. Acetyl-CoA + Butanoyl-CoA <=> CoA + 3-Oxohexanoyl-CoA (R01177, EC 2.3.1.9). Catalysed by acetyl-CoA C-acetyltransferase: FA04_00845, FA04_02580, FA04_15920, FA04_17305.
25) Butanoyl-CoA <=> Crotonoyl-CoA. Butanoyl-CoA + FAD <=> FADH2 + Crotonoyl-CoA (R01175, EC 1.3.8.7). Catalysed by acyl-CoA dehydrogenase: FA04_11395.
26) Crotonoyl-CoA <=> (S)-3-Hydroxybutanoyl-CoA. (S)-3-Hydroxybutanoyl-CoA <=> Crotonoyl-CoA + H2O (R03026, EC 4.2.1.150, 4.2.1.17). Catalysed by enoyl-CoA hydratase: FA04_19735; short-chain-enoyl-CoA hydratase: FA04_11635, FA04_17510, FA04_28895; 3-hydroxyacyl-CoA dehydrogenase / enoyl-CoA hydratase / 3-hydroxybutyryl-CoA epimerase: FA04_00835.
27) (S)-3-Hydroxybutanoyl-CoA <=> Acetoacetyl-CoA. (S)-3-Hydroxybutanoyl-CoA + NAD+ <=> Acetoacetyl-CoA + NADH + H+ (R01975, EC 1.1.1.35). Catalysed by 3-hydroxyacyl-CoA dehydrogenase / enoyl-CoA hydratase / 3-hydroxybutyryl-CoA epimerase: FA04_00835; 3-hydroxyacyl-CoA dehydrogenase: FA04_32465.
28) Acetoacetyl-CoA <=> Acetyl-CoA. 2 Acetyl-CoA <=> CoA + Acetoacetyl-CoA (R00238, EC 2.3.1.9). Catalysed by acetyl-CoA C-acetyltransferase: FA04_00845, FA04_02580, FA04_15920, FA04_17305.

[Reaction sequence 69 (genes listed for only part of it)]
1) Uroporphyrinogen III <=> Precorrin 2. Reaction R03194 (FA04_06150, FA04_20405, FA04_08725), as in step 1 of reaction sequence 7.
2) Precorrin 2 <=> Sirohydrochlorin. Precorrin 2 + NAD+ <=> Sirohydrochlorin + NADH + H+ (R03947, EC 1.3.1.76). Catalysed by uroporphyrin-III C-methyltransferase / precorrin-2 dehydrogenase / sirohydrochlorin ferrochelatase: FA04_06150, FA04_20405.
3) Sirohydrochlorin <=> Cobalt-sirohydrochlorin. Reaction R05807. No gene is listed for this step.
4) Cobalt-sirohydrochlorin <=> Cobalt-factor III. Cobalt-sirohydrochlorin + S-Adenosyl-L-methionine <=> Cobalt-factor III + S-Adenosyl-L-homocysteine (R05808, EC 2.1.1.151). Catalysed by precorrin-2/cobalt-factor-2 C20-methyltransferase: FA04_15850.
5) Cobalt-factor III <=> Cobalt-precorrin 4. S-Adenosyl-L-methionine + Cobalt-factor III + Reduced acceptor <=> S-Adenosyl-L-homocysteine + Cobalt-precorrin 4 + Acceptor (R11580, EC 2.1.1.272). Catalysed by precorrin-3B C17-methyltransferase / cobalt-factor III methyltransferase: FA04_15845.
6) Cobalt-precorrin 4 <=> Cobalt-precorrin 5A. Cobalt-precorrin 4 + S-Adenosyl-L-methionine <=> Cobalt-precorrin 5A + S-Adenosyl-L-homocysteine (R05810, EC 2.1.1.271). Catalysed by precorrin-4/cobalt-precorrin-4 C11-methyltransferase: FA04_15830.
7) Cobalt-precorrin 5A <=> Cobalt-precorrin 5B. Cobalt-precorrin 5A + H2O <=> Cobalt-precorrin 5B + Acetaldehyde (R07772, EC 3.7.1.12). Catalysed by cobalt-precorrin 5A hydrolase: FA04_08730.
8) Cobalt-precorrin 5B <=> Cobalt-precorrin 6. Reaction R07773. No gene is listed for this step.
9) Cobalt-precorrin 6 <=> Cobalt-dihydro-precorrin 6. Cobalt-precorrin 6 + NADH + H+ <=> Cobalt-dihydro-precorrin 6 + NAD+ (R05812, EC 1.3.1.106). Catalysed by precorrin-6A/cobalt-precorrin-6A reductase: FA04_15840.
10) Cobalt-dihydro-precorrin 6 <=> Cobalt-precorrin 7. Cobalt-dihydro-precorrin 6 + S-Adenosyl-L-methionine <=> Cobalt-precorrin 7 + S-Adenosyl-L-homocysteine + CO2 (R07774, EC 2.1.1.196). Catalysed by precorrin-6B C5,15-methyltransferase / cobalt-precorrin-6B C5,C15-methyltransferase: FA04_15835.
11) Cobalt-precorrin 7 <=> Cobalt-precorrin 8. Cobalt-precorrin 7 + S-Adenosyl-L-methionine <=> Cobalt-precorrin 8 + S-Adenosyl-L-homocysteine (R07775, EC 2.1.1.289). Catalysed by precorrin-6B C5,15-methyltransferase / cobalt-precorrin-6B C5,C15-methyltransferase: FA04_15835.
12) Cobalt-precorrin 8 <=> Cobyrinate (R05814, EC 5.4.99.60). Catalysed by precorrin-8X/cobalt-precorrin-8 methylmutase: cobH.
13) Cobyrinate <=> Cob(II)yrinate a,c diamide. Cobyrinate + 2 L-Glutamine + 2 ATP + 2 H2O <=> Cob(II)yrinate a,c diamide + 2 L-Glutamate + 2 ADP + 2 Orthophosphate (R05815, EC 6.3.5.11). Catalysed by cobyrinic acid a,c-diamide synthase: FA04_08720.

[Reaction sequence 70 (genes listed for only part of it)]
1) CO2 + D-Ribulose 1,5-bisphosphate <=> 3-Phospho-D-glycerate. Reaction R00024. No gene is listed for this step.
2) 3-Phospho-D-glycerate <=> 3-Phospho-D-glyceroyl phosphate. Reaction R01512 (pgk), as in step 3 of reaction sequence 21.
3) 3-Phospho-D-glyceroyl phosphate <=> D-Glyceraldehyde 3-phosphate. Reaction R01061 (FA04_14980), as in step 2 of reaction sequence 21.
4) D-Glyceraldehyde 3-phosphate <=> Glycerone phosphate. Reaction R01015 (FA04_05960), as in step 1 of reaction sequence 21.
5) D-Glyceraldehyde 3-phosphate + Glycerone phosphate <=> D-Fructose 1,6-bisphosphate. D-Fructose 1,6-bisphosphate <=> Glycerone phosphate + D-Glyceraldehyde 3-phosphate (R01068, EC 4.1.2.13). Catalysed by fructose-bisphosphate aldolase, class I: FA04_14995; fructose-bisphosphate aldolase, class II: FA04_22690.
6) D-Fructose 1,6-bisphosphate <=> D-Fructose 6-phosphate. Reaction R00762. No gene is listed for this step.
7) D-Fructose 6-phosphate + D-Glyceraldehyde 3-phosphate <=> D-Erythrose 4-phosphate + D-Xylulose 5-phosphate. Reaction R01067 (FA04_14975, FA04_28955, FA04_28960, FA04_32085, FA04_32090), as in step 8 of reaction sequence 4.
8) D-Erythrose 4-phosphate + Glycerone phosphate <=> Sedoheptulose 1,7-bisphosphate. Sedoheptulose 1,7-bisphosphate <=> Glycerone phosphate + D-Erythrose 4-phosphate (R01829, EC 4.1.2.13). Catalysed by fructose-bisphosphate aldolase, class I: FA04_14995; fructose-bisphosphate aldolase, class II: FA04_22690.
9) From the product of step 7: D-Erythrose 4-phosphate + D-Fructose 6-phosphate <=> Sedoheptulose 7-phosphate + D-Glyceraldehyde 3-phosphate. Reaction R08575 (FA04_16500), as in step 7 of reaction sequence 4.
10) From the product of step 8: Sedoheptulose 1,7-bisphosphate <=> Sedoheptulose 7-phosphate. Reaction R01845. No gene is listed for this step.
11) Sedoheptulose 7-phosphate + D-Glyceraldehyde 3-phosphate <=> D-Ribose 5-phosphate + D-Xylulose 5-phosphate. Reaction R01641 (FA04_14975, FA04_28955, FA04_28960, FA04_32085, FA04_32090), as in step 6 of reaction sequence 4.
12) D-Ribose 5-phosphate <=> D-Ribulose 5-phosphate. Reaction R01056 (FA04_08100), as in step 5 of reaction sequence 4.
13) From the product of step 11: D-Xylulose 5-phosphate <=> D-Ribulose 5-phosphate. Reaction R01529 (FA04_07570), as in step 4 of reaction sequence 4.
14) D-Ribulose 5-phosphate <=> D-Ribulose 1,5-bisphosphate. Reaction R01523. No gene is listed for this step.

[Reaction sequence 71 (genes listed for only part of it)]
1) UDP-N-acetyl-alpha-D-glucosamine <=> UDP-3-O-(3-hydroxytetradecanoyl)-N-acetylglucosamine. (3R)-3-Hydroxytetradecanoyl-[acyl-carrier protein] + UDP-N-acetyl-alpha-D-glucosamine <=> Acyl-carrier protein + UDP-3-O-(3-hydroxytetradecanoyl)-N-acetylglucosamine (R04567, EC 2.3.1.129). Catalysed by UDP-N-acetylglucosamine acyltransferase: FA04_06360.
2) UDP-3-O-(3-hydroxytetradecanoyl)-N-acetylglucosamine <=> UDP-3-O-(3-hydroxytetradecanoyl)-D-glucosamine. UDP-3-O-(3-hydroxytetradecanoyl)-N-acetylglucosamine + H2O <=> UDP-3-O-(3-hydroxytetradecanoyl)-D-glucosamine + Acetate (R04587, EC 3.5.1.108). Catalysed by UDP-3-O-[3-hydroxymyristoyl] N-acetylglucosamine deacetylase: FA04_10880.
3) UDP-3-O-(3-hydroxytetradecanoyl)-D-glucosamine <=> UDP-2,3-bis(3-hydroxytetradecanoyl)glucosamine. UDP-3-O-(3-hydroxytetradecanoyl)-D-glucosamine + (3R)-3-Hydroxytetradecanoyl-[acyl-carrier protein] <=> UDP-2,3-bis(3-hydroxytetradecanoyl)glucosamine + Acyl-carrier protein (R04550, EC 2.3.1.191). Catalysed by UDP-3-O-[3-hydroxymyristoyl] glucosamine N-acyltransferase: FA04_06350.
4) UDP-2,3-bis(3-hydroxytetradecanoyl)glucosamine <=> Lipid X. UDP-2,3-bis(3-hydroxytetradecanoyl)glucosamine + H2O <=> UMP + Lipid X (R04549, EC 3.6.1.54). Catalysed by UDP-2,3-diacylglucosamine hydrolase: FA04_06365.
5) UDP-2,3-bis(3-hydroxytetradecanoyl)glucosamine + Lipid X <=> Lipid A disaccharide. UDP-2,3-bis(3-hydroxytetradecanoyl)glucosamine + Lipid X <=> UDP + Lipid A disaccharide (R04606, EC 2.4.1.182). Catalysed by lipid-A-disaccharide synthase: FA04_06370.
6) Lipid A disaccharide <=> 2,3,2'3'-Tetrakis(3-hydroxytetradecanoyl)-D-glucosaminyl-1,6-beta-D-glucosamine 1,4'-bisphosphate. ATP + Lipid A disaccharide <=> ADP + 2,3,2'3'-Tetrakis(3-hydroxytetradecanoyl)-D-glucosaminyl-1,6-beta-D-glucosamine 1,4'-bisphosphate (R04657, EC 2.7.1.130). Catalysed by tetraacyldisaccharide 4'-kinase: FA04_02190.
7) 2,3,2'3'-Tetrakis(3-hydroxytetradecanoyl)-D-glucosaminyl-1,6-beta-D-glucosamine 1,4'-bisphosphate <=> 3-Deoxy-D-manno-octulosonyl-lipid IV(A). 2,3,2'3'-Tetrakis(3-hydroxytetradecanoyl)-D-glucosaminyl-1,6-beta-D-glucosamine 1,4'-bisphosphate + CMP-3-deoxy-D-manno-octulosonate <=> 3-Deoxy-D-manno-octulosonyl-lipid IV(A) + CMP (R04658, EC 2.4.99.12). Catalysed by 3-deoxy-D-manno-octulosonic-acid transferase: FA04_02180.
8) 3-Deoxy-D-manno-octulosonyl-lipid IV(A) <=> KDO2-lipid IVA. 3-Deoxy-D-manno-octulosonyl-lipid IV(A) + CMP-3-deoxy-D-manno-octulosonate <=> KDO2-lipid IVA + CMP (R05074, EC 2.4.99.13). Catalysed by 3-deoxy-D-manno-octulosonic-acid transferase: FA04_02180.
9) KDO2-lipid IVA <=> Lauroyl-KDO2-lipid IV(A). Dodecanoyl-[acyl-carrier protein] + KDO2-lipid IVA <=> Lauroyl-KDO2-lipid IV(A) + Acyl-carrier protein (R05146, EC 2.3.1.241). Catalysed by Kdo2-lipid IVA lauroyltransferase/acyltransferase: FA04_04640, FA04_08665.
10) Lauroyl-KDO2-lipid IV(A) <=> KDO2-lipid A. Reaction R05075. No gene is listed for this step.

[Reaction sequence 72 (genes listed for only part of it)]
1) Oxaloacetate <=> Phosphoenolpyruvate. GTP + Oxaloacetate <=> GDP + Phosphoenolpyruvate + CO2 (R00431, EC 4.1.1.32). Catalysed by phosphoenolpyruvate carboxykinase (GTP): FA04_20300. Alternatively: ITP + Oxaloacetate <=> IDP + Phosphoenolpyruvate + CO2 (R00726, EC 4.1.1.32). Catalysed by phosphoenolpyruvate carboxykinase (GTP): FA04_20300. Alternatively: ATP + Oxaloacetate <=> ADP + Phosphoenolpyruvate + CO2 (R00341, EC 4.1.1.49). Catalysed by phosphoenolpyruvate carboxykinase (ATP): FA04_17945.
2) Phosphoenolpyruvate <=> 2-Phospho-D-glycerate. Reaction R00658 (FA04_06025), as in step 5 of reaction sequence 21.
3) 2-Phospho-D-glycerate <=> 3-Phospho-D-glycerate. Reaction R01518 (FA04_18315), as in step 4 of reaction sequence 21.
4) 3-Phospho-D-glycerate <=> 3-Phospho-D-glyceroyl phosphate. Reaction R01512 (pgk), as in step 3 of reaction sequence 21.
5) 3-Phospho-D-glyceroyl phosphate <=> D-Glyceraldehyde 3-phosphate. Reaction R01061 (FA04_14980), as in step 2 of reaction sequence 21.
6) D-Glyceraldehyde 3-phosphate <=> Glycerone phosphate. Reaction R01015 (FA04_05960), as in step 1 of reaction sequence 21.
7) Glycerone phosphate + D-Glyceraldehyde 3-phosphate <=> D-Fructose 1,6-bisphosphate. Reaction R01068 (FA04_14995, FA04_22690), as in step 5 of reaction sequence 70.
8) D-Fructose 1,6-bisphosphate <=> D-Fructose 6-phosphate. Reaction R00762. No gene is listed for this step.

[Reaction sequence 73 (genes listed for only part of it)]
1) L-Glutamate <=> L-Glutamyl-tRNA(Glu). tRNA(Glu) + L-Glutamate + ATP <=> L-Glutamyl-tRNA(Glu) + Diphosphate + AMP (R05578, EC 6.1.1.17). Catalysed by glutamyl-tRNA synthetase: FA04_15755.
2) L-Glutamyl-tRNA(Glu) <=> (S)-4-Amino-5-oxopentanoate. Reaction R04109. No gene is listed for this step.
3) (S)-4-Amino-5-oxopentanoate <=> 5-Aminolevulinate. Reaction R02272. No gene is listed for this step.
4) 5-Aminolevulinate <=> Porphobilinogen. 2 5-Aminolevulinate <=> Porphobilinogen + 2 H2O (R00036, EC 4.2.1.24). Catalysed by porphobilinogen synthase: FA04_04680.
5) Porphobilinogen <=> Hydroxymethylbilane. 4 Porphobilinogen + H2O <=> Hydroxymethylbilane + 4 Ammonia (R00084, EC 2.5.1.61). Catalysed by hydroxymethylbilane synthase: FA04_16660.
6) Hydroxymethylbilane <=> Uroporphyrinogen III. Hydroxymethylbilane <=> Uroporphyrinogen III + H2O (R03165, EC 4.2.1.75). Catalysed by uroporphyrinogen-III synthase: FA04_16665.
7) Uroporphyrinogen III <=> Coproporphyrinogen III. Uroporphyrinogen III <=> Coproporphyrinogen III + 4 CO2 (R03197, EC 4.1.1.37). Catalysed by uroporphyrinogen decarboxylase: FA04_17720.
8) Coproporphyrinogen III <=> Protoporphyrinogen IX. Coproporphyrinogen III + Oxygen <=> Protoporphyrinogen IX + 2 CO2 + 2 H2O (R03220, EC 1.3.3.3). Catalysed by coproporphyrinogen III oxidase: FA04_07935. Alternatively: Coproporphyrinogen III + 2 S-Adenosyl-L-methionine <=> Protoporphyrinogen IX + 2 CO2 + 2 L-Methionine + 2 5'-Deoxyadenosine (R06895, EC 1.3.98.3). Catalysed by oxygen-independent coproporphyrinogen III oxidase: FA04_08695, FA04_23615.
9) Protoporphyrinogen IX <=> Protoporphyrin. Protoporphyrinogen IX + 3 Acceptor <=> Protoporphyrin + 3 Reduced acceptor (R12605, EC 1.3.99.-). Catalysed by protoporphyrinogen IX oxidase: FA04_17715.
10) Protoporphyrin <=> Heme. Protoporphyrin + Fe2+ <=> Heme + 2 H+ (R00310, EC 4.98.1.1). Catalysed by protoporphyrin/coproporphyrin ferrochelatase: FA04_15200, FA04_33780.

[Reaction sequence 74 (genes listed for only part of it)]
1) Cob(II)yrinate a,c diamide <=> Adenosyl cobyrinate a,c diamide. 2 ATP + 2 Cob(II)yrinate a,c diamide + [Reduced NADPH---hemoprotein reductase] <=> 2 Triphosphate + 2 Adenosyl cobyrinate a,c diamide + [Oxidized NADPH---hemoprotein reductase] (R12184, EC 2.5.1.17). Catalysed by cob(I)alamin adenosyltransferase: FA04_14045; cob(I)alamin adenosyltransferase: FA04_08755.
2) Adenosyl cobyrinate a,c diamide <=> Adenosyl cobyrinate hexaamide. Adenosyl cobyrinate a,c diamide + 4 L-Glutamine + 4 ATP + 4 H2O <=> Adenosyl cobyrinate hexaamide + 4 L-Glutamate + 4 Orthophosphate + 4 ADP (R05225, EC 6.3.5.10). Catalysed by adenosylcobyric acid synthase: FA04_08780.
3) Adenosyl cobyrinate hexaamide <=> Adenosyl cobinamide. ATP + Adenosyl cobyrinate hexaamide + (R)-1-Aminopropan-2-ol <=> ADP + Orthophosphate + Adenosyl cobinamide (R07302, EC 6.3.1.10). Catalysed by cobalamin biosynthesis protein CobC: FA04_08715; adenosylcobinamide-phosphate synthase: FA04_08710.
4) Adenosyl cobinamide <=> Adenosyl cobinamide phosphate. Adenosyl cobinamide + ATP <=> Adenosyl cobinamide phosphate + ADP (R05221, EC 2.7.1.156). Catalysed by adenosylcobinamide kinase / adenosylcobinamide-phosphate guanylyltransferase: FA04_08770. Alternatively: Adenosyl cobinamide + GTP <=> Adenosyl cobinamide phosphate + GDP (R06558, EC 2.7.1.156). Catalysed by adenosylcobinamide kinase / adenosylcobinamide-phosphate guanylyltransferase: FA04_08770.
Alternative to steps 3-4: Adenosyl cobyrinate hexaamide <=> Adenosyl cobinamide phosphate. Adenosyl cobyrinate hexaamide + D-1-Aminopropan-2-ol O-phosphate + ATP <=> Adenosyl cobinamide phosphate + ADP + Orthophosphate (R06529, EC 6.3.1.10). Catalysed by cobalamin biosynthesis protein CobC: FA04_08715; adenosylcobinamide-phosphate synthase: FA04_08710.
5) Adenosyl cobinamide phosphate <=> Adenosine-GDP-cobinamide. Adenosyl cobinamide phosphate + GTP <=> Adenosine-GDP-cobinamide + Diphosphate (R05222, EC 2.7.7.62). Catalysed by adenosylcobinamide kinase / adenosylcobinamide-phosphate guanylyltransferase: FA04_08770.
6) New starting compound: Dimethylbenzimidazole <=> N1-(5-Phospho-alpha-D-ribosyl)-5,6-dimethylbenzimidazole. Nicotinate D-ribonucleotide + Dimethylbenzimidazole <=> Nicotinate + N1-(5-Phospho-alpha-D-ribosyl)-5,6-dimethylbenzimidazole + H+ (R04148, EC 2.4.2.21). Catalysed by nicotinate-nucleotide--dimethylbenzimidazole phosphoribosyltransferase: FA04_08260.
7) N1-(5-Phospho-alpha-D-ribosyl)-5,6-dimethylbenzimidazole <=> alpha-Ribazole. Reaction R04594. No gene is listed for this step.
8) Adenosine-GDP-cobinamide + alpha-Ribazole <=> Cobamide coenzyme. Cobamide coenzyme + GMP <=> Adenosine-GDP-cobinamide + alpha-Ribazole (R05223, EC 2.7.8.26). Catalysed by adenosylcobinamide-GDP ribazoletransferase: FA04_08265.

[Reaction sequence 75 (genes listed for only part of it)]
1) GTP <=> 2,5-Diamino-6-(5-phospho-D-ribosylamino)pyrimidin-4(3H)-one. GTP + 4 H2O <=> Formate + 2,5-Diamino-6-(5-phospho-D-ribosylamino)pyrimidin-4(3H)-one + 2 Orthophosphate (R00425, EC 3.5.4.25). Catalysed by 3,4-dihydroxy 2-butanone 4-phosphate synthase / GTP cyclohydrolase II: FA04_02675.
2) 2,5-Diamino-6-(5-phospho-D-ribosylamino)pyrimidin-4(3H)-one <=> 5-Amino-6-(5'-phosphoribosylamino)uracil. 2,5-Diamino-6-(5-phospho-D-ribosylamino)pyrimidin-4(3H)-one + H2O <=> 5-Amino-6-(5'-phosphoribosylamino)uracil + Ammonia (R03459, EC 3.5.4.26). Catalysed by diaminohydroxyphosphoribosylaminopyrimidine deaminase / 5-amino-6-(5-phosphoribosylamino)uracil reductase: FA04_04710.
3) 5-Amino-6-(5'-phosphoribosylamino)uracil <=> 5-Amino-6-(5'-phospho-D-ribitylamino)uracil. 5-Amino-6-(5'-phospho-D-ribitylamino)uracil + NADP+ <=> 5-Amino-6-(5'-phosphoribosylamino)uracil + NADPH + H+ (R03458, EC 1.1.1.193). Catalysed by diaminohydroxyphosphoribosylaminopyrimidine deaminase / 5-amino-6-(5-phosphoribosylamino)uracil reductase: FA04_04710.
4) 5-Amino-6-(5'-phospho-D-ribitylamino)uracil <=> 5-Amino-6-(1-D-ribitylamino)uracil. Reaction R07280. No gene is listed for this step.
5) New starting compound: D-Ribulose 5-phosphate <=> L-3,4-Dihydroxybutan-2-one 4-phosphate. D-Ribulose 5-phosphate <=> L-3,4-Dihydroxybutan-2-one 4-phosphate + Formate (R07281, EC 4.1.99.12). Catalysed by 3,4-dihydroxy 2-butanone 4-phosphate synthase / GTP cyclohydrolase II: FA04_02675.
6) 5-Amino-6-(1-D-ribitylamino)uracil + L-3,4-Dihydroxybutan-2-one 4-phosphate <=> 6,7-Dimethyl-8-(D-ribityl)lumazine. 5-Amino-6-(1-D-ribitylamino)uracil + L-3,4-Dihydroxybutan-2-one 4-phosphate <=> 6,7-Dimethyl-8-(D-ribityl)lumazine + 2 H2O + Orthophosphate (R04457, EC 2.5.1.78). Catalysed by 6,7-dimethyl-8-ribityllumazine synthase: FA04_04740, FA04_11205.
7) 6,7-Dimethyl-8-(D-ribityl)lumazine <=> Riboflavin. 2 6,7-Dimethyl-8-(D-ribityl)lumazine <=> Riboflavin + 5-Amino-6-(1-D-ribitylamino)uracil (R00066, EC 2.5.1.9). Catalysed by riboflavin synthase: FA04_04715.
8) Riboflavin <=> FMN. ATP + Riboflavin <=> ADP + FMN (R00549, EC 2.7.1.26). Catalysed by riboflavin kinase / FMN adenylyltransferase: FA04_02120.
9) FMN <=> FAD. ATP + FMN <=> Diphosphate + FAD (R00161, EC 2.7.7.2). Catalysed by riboflavin kinase / FMN adenylyltransferase: FA04_02120.

[Reaction sequence 76 (genes listed for only part of it)]
1) L-Aspartate <=> 4-Phospho-L-aspartate. Reaction R00480 (FA04_13595), as in step 1 of reaction sequence 9.
2) 4-Phospho-L-aspartate <=> L-Aspartate 4-semialdehyde. Reaction R02291 (FA04_17580), as in step 2 of reaction sequence 9.
3) L-Aspartate 4-semialdehyde <=> L-Homoserine. Reaction R01773 (FA04_06625), as in step 3 of reaction sequence 22. Alternatively: Reaction R01775 (FA04_06625), as in step 3 of reaction sequence 22.
4) L-Homoserine <=> O-Succinyl-L-homoserine. Succinyl-CoA + L-Homoserine <=> CoA + O-Succinyl-L-homoserine (R01777, EC 2.3.1.46). Catalysed by homoserine O-succinyltransferase/O-acetyltransferase: FA04_16920.
5) O-Succinyl-L-homoserine <=> L-Cystathionine. Reaction R03260. No gene is listed for this step.
6) From the product of step 3: L-Homoserine <=> O-Phospho-L-homoserine. Reaction R01771 (FA04_02735), as in step 4 of reaction sequence 22.
7) O-Phospho-L-homoserine <=> L-Cystathionine. Reaction R13363. No gene is listed for this step.
8) L-Cystathionine <=> L-Homocysteine. L-Cystathionine + H2O <=> L-Homocysteine + Ammonia + Pyruvate (R01286, EC 4.4.1.13). Catalysed by cysteine-S-conjugate beta-lyase: FA04_06230.
9) L-Homocysteine <=> L-Methionine. 5-Methyltetrahydrofolate + L-Homocysteine <=> Tetrahydrofolate + L-Methionine (R00946, EC 2.1.1.13). Catalysed by 5-methyltetrahydrofolate--homocysteine methyltransferase: FA04_08810, FA04_08945, FA04_16180.

[Reaction sequence 77 (genes listed for only part of it)]
1) D-Glyceraldehyde 3-phosphate + Pyruvate <=> 1-Deoxy-D-xylulose 5-phosphate. Pyruvate + D-Glyceraldehyde 3-phosphate <=> 1-Deoxy-D-xylulose 5-phosphate + CO2 (R05636, EC 2.2.1.7). Catalysed by 1-deoxy-D-xylulose-5-phosphate synthase: FA04_02550.
2) 1-Deoxy-D-xylulose 5-phosphate <=> 2-C-Methyl-D-erythritol 4-phosphate. 2-C-Methyl-D-erythritol 4-phosphate + NADP+ <=> 1-Deoxy-D-xylulose 5-phosphate + NADPH + H+ (R05688, EC 1.1.1.267). Catalysed by 1-deoxy-D-xylulose-5-phosphate reductoisomerase: FA04_16235.
3) 2-C-Methyl-D-erythritol 4-phosphate <=> 4-(Cytidine 5'-diphospho)-2-C-methyl-D-erythritol. 2-C-Methyl-D-erythritol 4-phosphate + CTP <=> 4-(Cytidine 5'-diphospho)-2-C-methyl-D-erythritol + Diphosphate (R05633, EC 2.7.7.60). Catalysed by 2-C-methyl-D-erythritol 4-phosphate cytidylyltransferase / 2-C-methyl-D-erythritol 2,4-cyclodiphosphate synthase: ispDF (FA04_06090).
4) 4-(Cytidine 5'-diphospho)-2-C-methyl-D-erythritol <=> 2-Phospho-4-(cytidine 5'-diphospho)-2-C-methyl-D-erythritol. 4-(Cytidine 5'-diphospho)-2-C-methyl-D-erythritol + ATP <=> 2-Phospho-4-(cytidine 5'-diphospho)-2-C-methyl-D-erythritol + ADP (R05634, EC 2.7.1.148). Catalysed by 4-diphosphocytidyl-2-C-methyl-D-erythritol kinase: FA04_02345.
5) 2-Phospho-4-(cytidine 5'-diphospho)-2-C-methyl-D-erythritol <=> 2-C-Methyl-D-erythritol 2,4-cyclodiphosphate. 2-Phospho-4-(cytidine 5'-diphospho)-2-C-methyl-D-erythritol <=> 2-C-Methyl-D-erythritol 2,4-cyclodiphosphate + CMP (R05637, EC 4.6.1.12). Catalysed by 2-C-methyl-D-erythritol 4-phosphate cytidylyltransferase / 2-C-methyl-D-erythritol 2,4-cyclodiphosphate synthase: ispDF.
6) 2-C-Methyl-D-erythritol 2,4-cyclodiphosphate <=> 1-Hydroxy-2-methyl-2-butenyl 4-diphosphate. 2-C-Methyl-D-erythritol 2,4-cyclodiphosphate + 2 Reduced ferredoxin <=> 1-Hydroxy-2-methyl-2-butenyl 4-diphosphate + H2O + 2 Oxidized ferredoxin (R08689, EC 1.17.7.1). Catalysed by (E)-4-hydroxy-3-methylbut-2-enyl-diphosphate synthase: FA04_17355. Alternatively: 1-Hydroxy-2-methyl-2-butenyl 4-diphosphate + H2O + Oxidized flavodoxin <=> 2-C-Methyl-D-erythritol 2,4-cyclodiphosphate + Reduced flavodoxin (R10859, EC 1.17.7.3). Catalysed by (E)-4-hydroxy-3-methylbut-2-enyl-diphosphate synthase: FA04_17355.
7) 1-Hydroxy-2-methyl-2-butenyl 4-diphosphate <=> Isopentenyl diphosphate. 1-Hydroxy-2-methyl-2-butenyl 4-diphosphate + 2 Reduced ferredoxin + 2 H+ <=> Isopentenyl diphosphate + 2 Oxidized ferredoxin + H2O (R05884, EC 1.17.7.4). Catalysed by 4-hydroxy-3-methylbut-2-en-1-yl diphosphate reductase: FA04_02730.
8) Isopentenyl diphosphate <=> Dimethylallyl diphosphate. Reaction R01123. No gene is listed for this step.

[Reaction sequence 78 (genes listed for only part of it)]
1) Malonyl-[acyl-carrier protein] <=> Malonyl-[acp] methyl ester. Reaction R09543. No gene is listed for this step.
2) Malonyl-[acp] methyl ester <=> 3-Ketoglutaryl-[acp] methyl ester. Malonyl-[acp] methyl ester + Malonyl-[acyl-carrier protein] <=> 3-Ketoglutaryl-[acp] methyl ester + CO2 + Acyl-carrier protein (R10115, EC 2.3.1.179, 2.3.1.41). Catalysed by 3-oxoacyl-[acyl-carrier-protein] synthase I: FA04_18795; 3-oxoacyl-[acyl-carrier-protein] synthase II: FA04_04340, FA04_08675, FA04_08680.
3) 3-Ketoglutaryl-[acp] methyl ester <=> 3-Hydroxyglutaryl-[acp] methyl ester. 3-Ketoglutaryl-[acp] methyl ester + NADPH + H+ <=> 3-Hydroxyglutaryl-[acp] methyl ester + NADP+ (R10116, EC 1.1.1.100). Catalysed by 3-oxoacyl-[acyl-carrier protein] reductase: FA04_01855, FA04_04330, FA04_16350, FA04_19705, FA04_23315, fabG, FA04_28280, FA04_29055, FA04_29730, FA04_32700.
4) 3-Hydroxyglutaryl-[acp] methyl ester <=> Enoylglutaryl-[acp] methyl ester. 3-Hydroxyglutaryl-[acp] methyl ester <=> Enoylglutaryl-[acp] methyl ester + H2O (R10117, EC 4.2.1.59). Catalysed by 3-hydroxyacyl-[acyl-carrier-protein] dehydratase: FA04_06355, FA04_08685.
5) Enoylglutaryl-[acp] methyl ester <=> Glutaryl-[acp] methyl ester. Enoylglutaryl-[acp] methyl ester + NADPH + H+ <=> Glutaryl-[acp] methyl ester + NADP+ (R10118, EC 1.3.1.10). Catalysed by enoyl-[acyl-carrier protein] reductase I: FA04_02650, FA04_18790, FA04_22670.
6) Glutaryl-[acp] methyl ester <=> 3-Ketopimeloyl-[acp] methyl ester. Glutaryl-[acp] methyl ester + Malonyl-[acyl-carrier protein] <=> 3-Ketopimeloyl-[acp] methyl ester + CO2 + Acyl-carrier protein (R10119, EC 2.3.1.179, 2.3.1.41). Catalysed by 3-oxoacyl-[acyl-carrier-protein] synthase I: FA04_18795; 3-oxoacyl-[acyl-carrier-protein] synthase II: FA04_04340, FA04_08675, FA04_08680.
7) 3-Ketopimeloyl-[acp] methyl ester <=> 3-Hydroxypimeloyl-[acp] methyl ester. 3-Ketopimeloyl-[acp] methyl ester + NADPH + H+ <=> 3-Hydroxypimeloyl-[acp] methyl ester + NADP+ (R10120, EC 1.1.1.100). Catalysed by 3-oxoacyl-[acyl-carrier protein] reductase: FA04_01855, FA04_04330, FA04_16350, FA04_19705, FA04_23315, fabG, FA04_28280, FA04_29055, FA04_29730, FA04_32700.
8) 3-Hydroxypimeloyl-[acp] methyl ester <=> Enoylpimeloyl-[acp] methyl ester. 3-Hydroxypimeloyl-[acp] methyl ester <=> Enoylpimeloyl-[acp] methyl ester + H2O (R10121, EC 4.2.1.59). Catalysed by 3-hydroxyacyl-[acyl-carrier-protein] dehydratase: FA04_06355, FA04_08685.
9) Enoylpimeloyl-[acp] methyl ester <=> Pimeloyl-[acyl-carrier protein] methyl ester. Enoylpimeloyl-[acp] methyl ester + NADPH + H+ <=> Pimeloyl-[acyl-carrier protein] methyl ester + NADP+ (R10122, EC 1.3.1.10). Catalysed by enoyl-[acyl-carrier protein] reductase I: FA04_02650, FA04_18790, FA04_22670.
10) Pimeloyl-[acyl-carrier protein] methyl ester <=> Pimeloyl-[acyl-carrier protein]. Reaction R09725. No gene is listed for this step.

[Reaction sequence 79 (genes listed for only part of it)]
1) Chorismate <=> 4-Hydroxybenzoate. Reaction R01302. No gene is listed for this step.
2) 4-Hydroxybenzoate + all-trans-Polyprenyl diphosphate <=> 4-Hydroxy-3-polyprenylbenzoate. all-trans-Polyprenyl diphosphate + 4-Hydroxybenzoate <=> 4-Hydroxy-3-polyprenylbenzoate + Diphosphate (R05000, EC 2.5.1.39). Catalysed by 4-hydroxybenzoate polyprenyltransferase: FA04_02460, FA04_10070.
3) 4-Hydroxy-3-polyprenylbenzoate <=> 2-Polyprenylphenol. 2-Polyprenylphenol + CO2 <=> 4-Hydroxy-3-polyprenylbenzoate (R04985, EC 4.1.1.98). Catalysed by 4-hydroxy-3-polyprenylbenzoate decarboxylase: FA04_23665; flavin prenyltransferase: FA04_23660, FA04_29695.
4) 2-Polyprenylphenol <=> 2-Polyprenyl-6-hydroxyphenol. 2-Polyprenylphenol + Prephenate + Acceptor <=> 2-Polyprenyl-6-hydroxyphenol + Phenylpyruvate + CO2 + Reduced acceptor (R13439, EC 1.97.1.15). Catalysed by 2-(all-trans-polyprenyl)phenol 6-hydroxylase (prephenate) UbiU: FA04_23675; 2-(all-trans-polyprenyl)phenol 6-hydroxylase (prephenate) UbiV: FA04_23680.
5) 2-Polyprenyl-6-hydroxyphenol <=> 2-Polyprenyl-6-methoxyphenol. 2-Polyprenyl-6-hydroxyphenol + S-Adenosyl-L-methionine <=> 2-Polyprenyl-6-methoxyphenol + S-Adenosyl-L-homocysteine (R08769, EC 2.1.1.222). Catalysed by 2-polyprenyl-6-hydroxyphenyl methylase / 3-demethylubiquinone-9 3-methyltransferase: FA04_13625.
6) 2-Polyprenyl-6-methoxyphenol <=> 2-Methoxy-6-all-trans-polyprenyl-1,4-benzoquinol. 2-Polyprenyl-6-methoxyphenol + Prephenate + Acceptor <=> 2-Methoxy-6-all-trans-polyprenyl-1,4-benzoquinol + Phenylpyruvate + CO2 + Reduced acceptor (R13440, EC 1.97.1.15). Catalysed by 2-(all-trans-polyprenyl)phenol 6-hydroxylase (prephenate) UbiU: FA04_23675; 2-(all-trans-polyprenyl)phenol 6-hydroxylase (prephenate) UbiV: FA04_23680.
7) 2-Methoxy-6-all-trans-polyprenyl-1,4-benzoquinol <=> 5-Methoxy-2-methyl-3-(all-trans-polyprenyl)benzene-1,4-diol. S-Adenosyl-L-methionine + 2-Methoxy-6-all-trans-polyprenyl-1,4-benzoquinol <=> S-Adenosyl-L-homocysteine + 5-Methoxy-2-methyl-3-(all-trans-polyprenyl)benzene-1,4-diol (R09737, EC 2.1.1.201). Catalysed by demethylmenaquinone methyltransferase / 2-methoxy-6-polyprenyl-1,4-benzoquinol methylase: FA04_19725.
8) 5-Methoxy-2-methyl-3-(all-trans-polyprenyl)benzene-1,4-diol <=> 3-Demethylubiquinol. 5-Methoxy-2-methyl-3-(all-trans-polyprenyl)benzene-1,4-diol + Prephenate + Acceptor <=> 3-Demethylubiquinol + Phenylpyruvate + CO2 + Reduced acceptor (R13441, EC 1.97.1.15). Catalysed by 2-(all-trans-polyprenyl)phenol 6-hydroxylase (prephenate) UbiU: FA04_23675; 2-(all-trans-polyprenyl)phenol 6-hydroxylase (prephenate) UbiV: FA04_23680.
9) 3-Demethylubiquinol <=> Ubiquinol. S-Adenosyl-L-methionine + 3-Demethylubiquinol <=> S-Adenosyl-L-homocysteine + Ubiquinol (R12657, EC 2.1.1.64). Catalysed by 2-polyprenyl-6-hydroxyphenyl methylase / 3-demethylubiquinone-9 3-methyltransferase: FA04_13625.

[Reaction sequence 80]
1) L-Glutamine <=> Carbamoyl phosphate. 2 ATP + L-Glutamine + HCO3- + H2O <=> 2 ADP + Orthophosphate + L-Glutamate + Carbamoyl phosphate (R00575, EC 6.3.5.5). Catalysed by carbamoyl-phosphate synthase large subunit: FA04_07225, FA04_24895; carbamoyl-phosphate synthase small subunit: FA04_11835.
2) Carbamoyl phosphate <=> N-Carbamoyl-L-aspartate. Carbamoyl phosphate + L-Aspartate <=> Orthophosphate + N-Carbamoyl-L-aspartate (R01397, EC 2.1.3.2). Catalysed by aspartate carbamoyltransferase catalytic subunit: FA04_05220.
3) N-Carbamoyl-L-aspartate <=> (S)-Dihydroorotate. (S)-Dihydroorotate + H2O <=> N-Carbamoyl-L-aspartate (R01993, EC 3.5.2.3). Catalysed by dihydroorotase: FA04_00550, FA04_05215, FA04_20045.
4) (S)-Dihydroorotate <=> Orotate. (S)-Dihydroorotate + Quinone <=> Orotate + Hydroquinone (R01868, EC 1.3.5.2). Catalysed by dihydroorotate dehydrogenase: FA04_00920.
5) Orotate + 5-Phospho-alpha-D-ribose 1-diphosphate <=> Orotidine 5'-phosphate. Orotidine 5'-phosphate + Diphosphate <=> Orotate + 5-Phospho-alpha-D-ribose 1-diphosphate (R01870, EC 2.4.2.10). Catalysed by orotate phosphoribosyltransferase: FA04_00555.
6) Orotidine 5'-phosphate <=> UMP. Orotidine 5'-phosphate <=> UMP + CO2 (R00965, EC 4.1.1.23). Catalysed by orotidine-5'-phosphate decarboxylase: FA04_19415.

[Reaction sequence 81]
1) L-Lysine <=> D-Lysine (R00460, EC 5.1.1.10). Catalysed by amino-acid racemase: FA04_20065.
2) D-Lysine <=> 6-Amino-2-oxohexanoate (R13034). Catalysed by D-lysine oxidase: FA04_01850, FA04_25630.
3) 6-Amino-2-oxohexanoate <=> Delta1-Piperideine-2-carboxylate. 6-Amino-2-oxohexanoate <=> Delta1-Piperideine-2-carboxylate + H2O (R04175). Non-enzymatic.
4) Delta1-Piperideine-2-carboxylate <=> L-Pipecolate. L-Pipecolate + NADP+ <=> Delta1-Piperideine-2-carboxylate + NADPH + H+ (R02203, EC 1.5.1.21). Catalysed by delta1-piperideine-2-carboxylate reductase: FA04_26835.

This pathway is Metabolic pathways - Ensifer adhaerens Casida A.
KEGG pathway eah01100
